One subsystem of AGORA2 Streptococcus mitis SK1073, a genome-scale metabolic model of Streptococcus mitis SK1073, version 2.01: 84 reactions and 4 genes.

1. 3-oxoacyl-[acyl-carrier-protein] synthase (n-C10:0), EC 2.3.1.41
   proton + Malonyl-[acyl-carrier protein] + Octanoyl-ACP (n-C8:0ACP) → 3-Oxodecanoyl-[acyl-carrier protein] + acyl carrier protein + Carbon dioxide  (cytosol)
   Genes: HMPREF9958_RS07405 and HMPREF9958_RS07380

2. 3-oxoacyl-[acyl-carrier-protein] reductase (n-C10:0), EC 1.1.1.100
   3-Oxodecanoyl-[acyl-carrier protein] + proton + Nicotinamide adenine dinucleotide phosphate - reduced ⇌ (R)-3-Hydroxydecanoyl-[acyl-carrier protein] + Nicotinamide adenine dinucleotide phosphate  (cytosol)
   Genes: HMPREF9958_RS07385

3. 10-methyl-undecanoyl-ACPmalonyl-[acyl-carrier-protein] C-acyltransferase (decarboxylating), EC 2.3.1.41
   10-methyl-undecanoyl-ACP + proton + Malonyl-[acyl-carrier protein] → 12-methyl-3-oxo-tridecanoyl-ACP + acyl carrier protein + Carbon dioxide  (cytosol)
   Genes: HMPREF9958_RS07405 and HMPREF9958_RS07380

4. 12-methyl-3-oxo-tridecanoyl-ACPNADP+ oxidoreductase, EC 1.1.1.100
   12-methyl-3-oxo-tridecanoyl-ACP + proton + Nicotinamide adenine dinucleotide phosphate - reduced ⇌ 12-methyl-3-hydroxy-tridecanoyl-ACP + Nicotinamide adenine dinucleotide phosphate  (cytosol)
   Genes: HMPREF9958_RS07385

5. 3-oxoacyl-[acyl-carrier-protein] synthase (n-C12:0), EC 2.3.1.41
   Decanoyl-ACP (n-C10:0ACP) + proton + Malonyl-[acyl-carrier protein] → 3-Oxododecanoyl-[acyl-carrier protein] + acyl carrier protein + Carbon dioxide  (cytosol)
   Genes: HMPREF9958_RS07405 and HMPREF9958_RS07380

6. 3-oxoacyl-[acyl-carrier-protein] reductase (n-C12:0), EC 1.1.1.100
   3-Oxododecanoyl-[acyl-carrier protein] + proton + Nicotinamide adenine dinucleotide phosphate - reduced ⇌ (R)-3-Hydroxydodecanoyl-[acyl-carrier protein] + Nicotinamide adenine dinucleotide phosphate  (cytosol)
   Genes: HMPREF9958_RS07385

7. 12-methyl-tridecanoyl-ACPmalonyl-[acyl-carrier-protein] C-acyltransferase (decarboxylating), EC 2.3.1.41
   12-methyl-tridecanoyl-ACP + proton + Malonyl-[acyl-carrier protein] → 14-methyl-3-oxo-pentadecanoyl-ACP + acyl carrier protein + Carbon dioxide  (cytosol)
   Genes: HMPREF9958_RS07405 and HMPREF9958_RS07380

8. 14-methyl-3-oxo-pentadecanoyl-ACPNADP+ oxidoreductase, EC 1.1.1.100
   14-methyl-3-oxo-pentadecanoyl-ACP + proton + Nicotinamide adenine dinucleotide phosphate - reduced ⇌ 14-methyl-3-hydroxy-pentadecanoyl-ACP + Nicotinamide adenine dinucleotide phosphate  (cytosol)
   Genes: HMPREF9958_RS07385

9. 3-oxoacyl-[acyl-carrier-protein] synthase (n-C14:0), EC 2.3.1.41
   Dodecanoyl-ACP (n-C12:0ACP) + proton + Malonyl-[acyl-carrier protein] → 3-Oxotetradecanoyl-[acyl-carrier protein] + acyl carrier protein + Carbon dioxide  (cytosol)
   Genes: HMPREF9958_RS07405 and HMPREF9958_RS07380

10. 3-oxoacyl-[acyl-carrier-protein] reductase (n-C14:0), EC 1.1.1.100
   3-Oxotetradecanoyl-[acyl-carrier protein] + proton + Nicotinamide adenine dinucleotide phosphate - reduced ⇌ (R)-3-Hydroxytetradecanoyl-[acyl-carrier protein] + Nicotinamide adenine dinucleotide phosphate  (cytosol)
   Genes: HMPREF9958_RS07385

11. 3-oxoacyl-[acyl-carrier-protein] synthase (n-C16:0), EC 2.3.1.41
   proton + Malonyl-[acyl-carrier protein] + Myristoyl-ACP (n-C14:0ACP) → 3-Oxohexadecanoyl-[acyl-carrier protein] + acyl carrier protein + Carbon dioxide  (cytosol)
   Genes: HMPREF9958_RS07380 and HMPREF9958_RS07405

12. 3-oxoacyl-[acyl-carrier-protein] reductase (n-C16:0), EC 1.1.1.100
   3-Oxohexadecanoyl-[acyl-carrier protein] + proton + Nicotinamide adenine dinucleotide phosphate - reduced ⇌ R-3-hydroxypalmitoyl-[acyl-carrier protein] + Nicotinamide adenine dinucleotide phosphate  (cytosol)
   Genes: HMPREF9958_RS07385

13. 3-oxoacyl-[acyl-carrier-protein] synthase (n-C18:0), EC 2.3.1.41
   proton + Malonyl-[acyl-carrier protein] + Palmitoyl-ACP (n-C16:0ACP) → 3-Oxooctadecanoyl-[acyl-carrier protein] + acyl carrier protein + Carbon dioxide  (cytosol)
   Genes: HMPREF9958_RS07405 and HMPREF9958_RS07380

14. 3-oxoacyl-[acyl-carrier-protein] reductase (n-C18:0), EC 1.1.1.100
   3-Oxooctadecanoyl-[acyl-carrier protein] + proton + Nicotinamide adenine dinucleotide phosphate - reduced ⇌ (R)-3-Hydroxyoctadecanoyl-[acyl-carrier protein] + Nicotinamide adenine dinucleotide phosphate  (cytosol)
   Genes: HMPREF9958_RS07385

15. 2-methylpropionyl-ACPmalonyl-[acyl-carrier-protein] C-acyltransferase (decarboxylating), EC 2.3.1.41
   2-methylpropionyl-ACP,isobutyryl-ACP + proton + Malonyl-[acyl-carrier protein] → 4-methyl-3-oxo-pentanoyl-ACP + acyl carrier protein + Carbon dioxide  (cytosol)
   Genes: HMPREF9958_RS07380 and HMPREF9958_RS07405

16. 4-methyl-3-oxo-pentanoyl-ACPNADP+ oxidoreductase, EC 1.1.1.100
   4-methyl-3-oxo-pentanoyl-ACP + proton + Nicotinamide adenine dinucleotide phosphate - reduced ⇌ 4-methyl-3-hydroxy-pentanoyl-ACP + Nicotinamide adenine dinucleotide phosphate  (cytosol)
   Genes: HMPREF9958_RS07385

17. 3-methylbutanoyl-ACPmalonyl-[acyl-carrier-protein] C-acyltransferase (decarboxylating), EC 2.3.1.41
   3-methylbutanoyl-ACP,isovaleryl-ACP + proton + Malonyl-[acyl-carrier protein] → 5-methyl-3-oxo-hexanoyl-ACP + acyl carrier protein + Carbon dioxide  (cytosol)
   Genes: HMPREF9958_RS07405 and HMPREF9958_RS07380

18. 5-methyl-3-oxo-hexanoyl-ACPNADP+ oxidoreductase, EC 1.1.1.100
   5-methyl-3-oxo-hexanoyl-ACP + proton + Nicotinamide adenine dinucleotide phosphate - reduced ⇌ 5-methyl-3-hydroxy-hexanoyl-ACP + Nicotinamide adenine dinucleotide phosphate  (cytosol)
   Genes: HMPREF9958_RS07385

19. 5-methyl-3-hydroxy-hexanoyl-ACP hydro-lyase, EC 4.2.1.59
   5-methyl-3-hydroxy-hexanoyl-ACP → 5-methyl-trans-hex-2-enoyl-ACP + Water  (cytosol)

20. 5mthex2eACP[c][e]:nad[c]P+ oxidoreductase (A-specific), EC 1.3.1.10
   5-methyl-trans-hex-2-enoyl-ACP + proton + Nicotinamide adenine dinucleotide phosphate - reduced → 5-methyl-hexanoyl-ACP + Nicotinamide adenine dinucleotide phosphate  (cytosol)

21. 5-methyl-hexanoyl-ACPmalonyl-[acyl-carrier-protein] C-acyltransferase (decarboxylating), EC 2.3.1.41
   5-methyl-hexanoyl-ACP + proton + Malonyl-[acyl-carrier protein] → 7-methyl-3-oxo-octanoyl-ACP + acyl carrier protein + Carbon dioxide  (cytosol)
   Genes: HMPREF9958_RS07380 and HMPREF9958_RS07405

22. 7-methyl-3-oxo-octanoyl-ACPNADP+ oxidoreductase, EC 1.1.1.100
   7-methyl-3-oxo-octanoyl-ACP + proton + Nicotinamide adenine dinucleotide phosphate - reduced ⇌ 7-methyl-3-hydroxy-octanoyl-ACP + Nicotinamide adenine dinucleotide phosphate  (cytosol)
   Genes: HMPREF9958_RS07385

23. 7-methyl-3-hydroxy-octanoyl-ACP hydro-lyase, EC 4.2.1.59
   7-methyl-3-hydroxy-octanoyl-ACP → 7-methyl-trans-oct-2-enoyl-ACP + Water  (cytosol)

24. 7mtoct2eACP[c][e]:nad[c]P+ oxidoreductase (A-specific), EC 1.3.1.10
   7-methyl-trans-oct-2-enoyl-ACP + proton + Nicotinamide adenine dinucleotide phosphate - reduced → 7-methyl-octanoyl-ACP + Nicotinamide adenine dinucleotide phosphate  (cytosol)

25. 7-methyl-octanoyl-ACPmalonyl-[acyl-carrier-protein] C-acyltransferase (decarboxylating), EC 2.3.1.41
   7-methyl-octanoyl-ACP + proton + Malonyl-[acyl-carrier protein] → 9-methyl-3-oxo-decanoyl-ACP + acyl carrier protein + Carbon dioxide  (cytosol)
   Genes: HMPREF9958_RS07380 and HMPREF9958_RS07405

26. 9-methyl-3-oxo-decanoyl-ACPNADP+ oxidoreductase, EC 1.1.1.100
   9-methyl-3-oxo-decanoyl-ACP + proton + Nicotinamide adenine dinucleotide phosphate - reduced ⇌ 9-methyl-3-hydroxy-decanoyl-ACP + Nicotinamide adenine dinucleotide phosphate  (cytosol)
   Genes: HMPREF9958_RS07385

27. 9-methyl-3-hydroxy-decanoyl-ACP hydro-lyase, EC 4.2.1.59
   9-methyl-3-hydroxy-decanoyl-ACP → 9-methyl-trans-dec-2-enoyl-ACP + Water  (cytosol)

28. 9mtdec2eACP[c][e]:nad[c]P+ oxidoreductase (A-specific, EC 1.3.1.10
   9-methyl-trans-dec-2-enoyl-ACP + proton + Nicotinamide adenine dinucleotide phosphate - reduced → 9-methyl-decanoyl-ACP + Nicotinamide adenine dinucleotide phosphate  (cytosol)

29. 9-methyl-decanoyl-ACPmalonyl-[acyl-carrier-protein] C-acyltransferase (decarboxylating), EC 2.3.1.41
   9-methyl-decanoyl-ACP + proton + Malonyl-[acyl-carrier protein] → 11-methyl-3-oxo-dodecanoyl-ACP + acyl carrier protein + Carbon dioxide  (cytosol)
   Genes: HMPREF9958_RS07405 and HMPREF9958_RS07380

30. 11-methyl-3-oxo-dodecanoyl-ACPNADP+ oxidoreductase, EC 1.1.1.100
   11-methyl-3-oxo-dodecanoyl-ACP + proton + Nicotinamide adenine dinucleotide phosphate - reduced ⇌ 11-methyl-3-hydroxy-dodecanoyl-ACP + Nicotinamide adenine dinucleotide phosphate  (cytosol)
   Genes: HMPREF9958_RS07385

31. 11-methyl-3-hydroxy-dodecanoyl-ACP hydro-lyase, EC 4.2.1.59
   11-methyl-3-hydroxy-dodecanoyl-ACP → 11-methyl-trans-dodec-2-enoyl-ACP + Water  (cytosol)

32. 11mtddec2eACP[c][e]:nad[c]P+ oxidoreductase (A-specific), EC 1.3.1.10
   11-methyl-trans-dodec-2-enoyl-ACP + proton + Nicotinamide adenine dinucleotide phosphate - reduced → 11-methyl-dodecanoyl-ACP + Nicotinamide adenine dinucleotide phosphate  (cytosol)

33. 11-methyl-dodecanoyl-ACPmalonyl-[acyl-carrier-protein] C-acyltransferase (decarboxylating), EC 2.3.1.41
   11-methyl-dodecanoyl-ACP + proton + Malonyl-[acyl-carrier protein] → 13-methyl-3-oxo-tetra-decanoyl-ACP + acyl carrier protein + Carbon dioxide  (cytosol)
   Genes: HMPREF9958_RS07405 and HMPREF9958_RS07380

34. 13-methyl-3-oxo-tetra-decanoyl-ACPNADP+ oxidoreductase, EC 1.1.1.100
   13-methyl-3-oxo-tetra-decanoyl-ACP + proton + Nicotinamide adenine dinucleotide phosphate - reduced ⇌ 13-methyl-3-hydroxy-tetra-decanoyl-ACP + Nicotinamide adenine dinucleotide phosphate  (cytosol)
   Genes: HMPREF9958_RS07385

35. 13-methyl-3-hydroxy-tetra-decanoyl-ACP hydro-lyase, EC 4.2.1.59
   13-methyl-3-hydroxy-tetra-decanoyl-ACP → 13-methyl-trans-tetra-dec-2-enoyl-ACP + Water  (cytosol)

36. 13mtmrs2eACP[c][e]:nad[c]P+ oxidoreductase (A-specific), EC 1.3.1.10
   13-methyl-trans-tetra-dec-2-enoyl-ACP + proton + Nicotinamide adenine dinucleotide phosphate - reduced → 13-methyl-tetra-decanoyl-ACP + Nicotinamide adenine dinucleotide phosphate  (cytosol)

37. 13-methyl-tetra-decanoyl-ACPmalonyl-[acyl-carrier-protein] C-acyltransferase (decarboxylating), EC 2.3.1.41
   13-methyl-tetra-decanoyl-ACP + proton + Malonyl-[acyl-carrier protein] → 15-methyl-3-oxo-hexa-decanoyl-ACP + acyl carrier protein + Carbon dioxide  (cytosol)
   Genes: HMPREF9958_RS07380 and HMPREF9958_RS07405

38. 15-methyl-3-oxo-hexa-decanoyl-ACPNADP+ oxidoreductase, EC 1.1.1.100
   15-methyl-3-oxo-hexa-decanoyl-ACP + proton + Nicotinamide adenine dinucleotide phosphate - reduced ⇌ 15-methyl-3-hydroxy-hexa-decanoyl-ACP + Nicotinamide adenine dinucleotide phosphate  (cytosol)
   Genes: HMPREF9958_RS07385

39. 15-methyl-3-hydroxy-hexa-decanoyl-ACP hydro-lyase, EC 4.2.1.59
   15-methyl-3-hydroxy-hexa-decanoyl-ACP → 15-methyl-trans-hexa-dec-2-enoyl-ACP + Water  (cytosol)

40. 15mtpalm2eACP[c][e]:nad[c]P+ oxidoreductase (A-specific), EC 1.3.1.10
   15-methyl-trans-hexa-dec-2-enoyl-ACP + proton + Nicotinamide adenine dinucleotide phosphate - reduced → 15-methyl-hexa-decanoyl-ACP + Nicotinamide adenine dinucleotide phosphate  (cytosol)

41. 4-methyl-3-oxo-hexanoyl-ACPmalonyl-[acyl-carrier-protein] C-acyltransferase (decarboxylating), EC 2.3.1.41
   2-methylbutanoyl-ACP,2-methylbutyryl-ACP + proton + Malonyl-[acyl-carrier protein] → 4-methyl-3-oxo-hexanoyl-ACP + acyl carrier protein + Carbon dioxide  (cytosol)
   Genes: HMPREF9958_RS07380 and HMPREF9958_RS07405

42. 4-methyl-3-oxo-hexanoyl-ACPNADP+ oxidoreductase, EC 1.1.1.100
   4-methyl-3-oxo-hexanoyl-ACP + proton + Nicotinamide adenine dinucleotide phosphate - reduced ⇌ 4-methyl-3-hydroxy-hexanoyl-ACP + Nicotinamide adenine dinucleotide phosphate  (cytosol)
   Genes: HMPREF9958_RS07385

43. 4-methyl-3-hydroxy-hexanoyl-ACP hydro-lyase, EC 4.2.1.59
   4-methyl-3-hydroxy-hexanoyl-ACP → 4-methyl-trans-hex-2-enoyl-ACP + Water  (cytosol)

44. 4mthex2eACP[c][e]:nad[c]P+ oxidoreductase (A-specific), EC 1.3.1.10
   4-methyl-trans-hex-2-enoyl-ACP + proton + Nicotinamide adenine dinucleotide phosphate - reduced → 4-methyl-hexanoyl-ACP + Nicotinamide adenine dinucleotide phosphate  (cytosol)

45. 4-methyl-hexanoyl-ACPmalonyl-[acyl-carrier-protein] C-acyltransferase (decarboxylating), EC 2.3.1.41
   4-methyl-hexanoyl-ACP + proton + Malonyl-[acyl-carrier protein] → 6-methyl-3-oxo-octanoyl-ACP + acyl carrier protein + Carbon dioxide  (cytosol)
   Genes: HMPREF9958_RS07380 and HMPREF9958_RS07405

46. 6-methyl-3-oxo-octanoyl-ACPNADP+ oxidoreductase, EC 1.1.1.100
   6-methyl-3-oxo-octanoyl-ACP + proton + Nicotinamide adenine dinucleotide phosphate - reduced ⇌ 6-methyl-3-hydroxy-octanoyl-ACP + Nicotinamide adenine dinucleotide phosphate  (cytosol)
   Genes: HMPREF9958_RS07385

47. 6-methyl-3-hydroxy-octanoyl-ACP hydro-lyase, EC 4.2.1.59
   6-methyl-3-hydroxy-octanoyl-ACP → 6-methyl-trans-oct-2-enoyl-ACP + Water  (cytosol)

48. 6mtoct2eACP[c][e]:nad[c]P+ oxidoreductase (A-specific), EC 1.3.1.10
   6-methyl-trans-oct-2-enoyl-ACP + proton + Nicotinamide adenine dinucleotide phosphate - reduced → 6-methyl-octanoyl-ACP + Nicotinamide adenine dinucleotide phosphate  (cytosol)

49. 6-methyl-octanoyl-ACPmalonyl-[acyl-carrier-protein] C-acyltransferase (decarboxylating), EC 2.3.1.41
   6-methyl-octanoyl-ACP + proton + Malonyl-[acyl-carrier protein] → 8-methyl-3-oxo-decanoyl-ACP + acyl carrier protein + Carbon dioxide  (cytosol)
   Genes: HMPREF9958_RS07380 and HMPREF9958_RS07405

50. 8-methyl-3-oxo-decanoyl-ACPNADP+ oxidoreductase, EC 1.1.1.100
   8-methyl-3-oxo-decanoyl-ACP + proton + Nicotinamide adenine dinucleotide phosphate - reduced ⇌ 8-methyl-3-hydroxy-decanoyl-ACP + Nicotinamide adenine dinucleotide phosphate  (cytosol)
   Genes: HMPREF9958_RS07385

51. 8-methyl-3-hydroxy-decanoyl-ACP hydro-lyase, EC 4.2.1.59
   8-methyl-3-hydroxy-decanoyl-ACP → 8-methyl-trans-dec-2-enoyl-ACP + Water  (cytosol)

52. 8mtdec2eACP[c][e]:nad[c]P+ oxidoreductase (A-specific), EC 1.3.1.10
   8-methyl-trans-dec-2-enoyl-ACP + proton + Nicotinamide adenine dinucleotide phosphate - reduced → 8-methyl-decanoyl-ACP + Nicotinamide adenine dinucleotide phosphate  (cytosol)

53. 8-methyl-decanoyl-ACPmalonyl-[acyl-carrier-protein] C-acyltransferase (decarboxylating), EC 2.3.1.41
   8-methyl-decanoyl-ACP + proton + Malonyl-[acyl-carrier protein] → 10-methyl-3-oxo-dodecanoyl-ACP + acyl carrier protein + Carbon dioxide  (cytosol)
   Genes: HMPREF9958_RS07380 and HMPREF9958_RS07405

54. 10-methyl-3-oxo-dodecanoyl-ACPNADP+ oxidoreductase, EC 1.1.1.100
   10-methyl-3-oxo-dodecanoyl-ACP + proton + Nicotinamide adenine dinucleotide phosphate - reduced ⇌ 10-methyl-3-hydroxy-dodecanoyl-ACP + Nicotinamide adenine dinucleotide phosphate  (cytosol)
   Genes: HMPREF9958_RS07385

55. 10-methyl-3-hydroxy-dodecanoyl-ACP hydro-lyase, EC 4.2.1.59
   10-methyl-3-hydroxy-dodecanoyl-ACP → 10-methyl-trans-dodec-2-enoyl-ACP + Water  (cytosol)

56. 10mtddec2eACP[c][e]:nad[c]P+ oxidoreductase (A-specific), EC 1.3.1.10
   10-methyl-trans-dodec-2-enoyl-ACP + proton + Nicotinamide adenine dinucleotide phosphate - reduced → 10-methyl-dodecanoyl-ACP + Nicotinamide adenine dinucleotide phosphate  (cytosol)

57. 10-methyl-dodecanoyl-ACPmalonyl-[acyl-carrier-protein] C-acyltransferase (decarboxylating), EC 2.3.1.41
   10-methyl-dodecanoyl-ACP + proton + Malonyl-[acyl-carrier protein] → 12-methyl-3-oxo-tetra-decanoyl-ACP + acyl carrier protein + Carbon dioxide  (cytosol)
   Genes: HMPREF9958_RS07380 and HMPREF9958_RS07405

58. 12-methyl-3-oxo-tetra-decanoyl-ACPNADP+ oxidoreductase, EC 1.1.1.100
   12-methyl-3-oxo-tetra-decanoyl-ACP + proton + Nicotinamide adenine dinucleotide phosphate - reduced ⇌ 12-methyl-3-hydroxy-tetra-decanoyl-ACP + Nicotinamide adenine dinucleotide phosphate  (cytosol)
   Genes: HMPREF9958_RS07385

59. 12-methyl-3-hydroxy-tetra-decanoyl-ACP hydro-lyase, EC 4.2.1.59
   12-methyl-3-hydroxy-tetra-decanoyl-ACP → 12-methyl-trans-tetra-dec-2-enoyl-ACP + Water  (cytosol)

60. 12mtmrs2eACP[c][e]:nad[c]P+ oxidoreductase (A-specific), EC 1.3.1.10
   12-methyl-trans-tetra-dec-2-enoyl-ACP + proton + Nicotinamide adenine dinucleotide phosphate - reduced → 12-methyl-tetra-decanoyl-ACP + Nicotinamide adenine dinucleotide phosphate  (cytosol)

61. 12-methyl-tetra-decanoyl-ACPmalonyl-[acyl-carrier-protein] C-acyltransferase (decarboxylating), EC 2.3.1.41
   12-methyl-tetra-decanoyl-ACP + proton + Malonyl-[acyl-carrier protein] → 14-methyl-3-oxo-hexa-decanoyl-ACP + acyl carrier protein + Carbon dioxide  (cytosol)
   Genes: HMPREF9958_RS07380 and HMPREF9958_RS07405

62. 14-methyl-3-oxo-hexa-decanoyl-ACPNADP+ oxidoreductase, EC 1.1.1.100
   14-methyl-3-oxo-hexa-decanoyl-ACP + proton + Nicotinamide adenine dinucleotide phosphate - reduced ⇌ 14-methyl-3-hydroxy-hexa-decanoyl-ACP + Nicotinamide adenine dinucleotide phosphate  (cytosol)
   Genes: HMPREF9958_RS07385

63. 14-methyl-3-hydroxy-hexa-decanoyl-ACP hydro-lyase, EC 4.2.1.59
   14-methyl-3-hydroxy-hexa-decanoyl-ACP → 14-methyl-trans-hexa-dec-2-enoyl-ACP + Water  (cytosol)

64. 14mtpalm2eACP[c][e]:nad[c]P+ oxidoreductase (A-specific), EC 1.3.1.10
   14-methyl-trans-hexa-dec-2-enoyl-ACP + proton + Nicotinamide adenine dinucleotide phosphate - reduced → 14-methyl-hexa-decanoyl-ACP + Nicotinamide adenine dinucleotide phosphate  (cytosol)

65. 4-methyl-pentanoyl-ACPmalonyl-[acyl-carrier-protein] C-acyltransferase (decarboxylating), EC 2.3.1.41
   4-methyl-pentanoyl-ACP + proton + Malonyl-[acyl-carrier protein] → 6-methyl-3-oxo-heptanoyl-ACP + acyl carrier protein + Carbon dioxide  (cytosol)
   Genes: HMPREF9958_RS07405 and HMPREF9958_RS07380

66. 6-methyl-3-oxo-heptanoyl-ACPNADP+ oxidoreductase, EC 1.1.1.100
   6-methyl-3-oxo-heptanoyl-ACP + proton + Nicotinamide adenine dinucleotide phosphate - reduced ⇌ 6-methyl-3-hydroxy-heptanoyl-ACP + Nicotinamide adenine dinucleotide phosphate  (cytosol)
   Genes: HMPREF9958_RS07385

67. 3-oxoacyl-[acyl-carrier-protein] synthase (n-C6:0), EC 2.3.1.41
   Butyryl-ACP (n-C4:0ACP) + proton + Malonyl-[acyl-carrier protein] → 3-Oxohexanoyl-[acyl-carrier protein] + acyl carrier protein + Carbon dioxide  (cytosol)
   Genes: HMPREF9958_RS07380 and HMPREF9958_RS07405

68. 3-oxoacyl-[acyl-carrier-protein] reductase (n-C6:0), EC 1.1.1.100
   3-Oxohexanoyl-[acyl-carrier protein] + proton + Nicotinamide adenine dinucleotide phosphate - reduced ⇌ (R)-3-Hydroxyhexanoyl-[acyl-carrier protein] + Nicotinamide adenine dinucleotide phosphate  (cytosol)
   Genes: HMPREF9958_RS07385

69. 6-methyl-heptanoyl-ACPmalonyl-[acyl-carrier-protein] C-acyltransferase (decarboxylating), EC 2.3.1.41
   6-methyl-heptanoyl-ACP + proton + Malonyl-[acyl-carrier protein] → 8-methyl-3-oxo-nonanoyl-ACP + acyl carrier protein + Carbon dioxide  (cytosol)
   Genes: HMPREF9958_RS07405 and HMPREF9958_RS07380

70. 8-methyl-3-oxo-nonanoyl-ACPNADP+ oxidoreductase, EC 1.1.1.100
   8-methyl-3-oxo-nonanoyl-ACP + proton + Nicotinamide adenine dinucleotide phosphate - reduced ⇌ 8-methyl-3-hydroxy-nonanoyl-ACP + Nicotinamide adenine dinucleotide phosphate  (cytosol)
   Genes: HMPREF9958_RS07385

71. 3-oxoacyl-[acyl-carrier-protein] synthase (n-C8:0), EC 2.3.1.41
   proton + Hexanoyl-ACP (n-C6:0ACP) + Malonyl-[acyl-carrier protein] → 3-Oxooctanoyl-[acyl-carrier protein] + acyl carrier protein + Carbon dioxide  (cytosol)
   Genes: HMPREF9958_RS07405 and HMPREF9958_RS07380

72. 3-oxoacyl-[acyl-carrier-protein] reductase (n-C8:0), EC 1.1.1.100
   3-Oxooctanoyl-[acyl-carrier protein] + proton + Nicotinamide adenine dinucleotide phosphate - reduced ⇌ (R)-3-Hydroxyoctanoyl-[acyl-carrier protein] + Nicotinamide adenine dinucleotide phosphate  (cytosol)
   Genes: HMPREF9958_RS07385

73. 8-methyl-nonanoyl-ACPmalonyl-[acyl-carrier-protein] C-acyltransferase (decarboxylating), EC 2.3.1.41
   8-methyl-nonanoyl-ACP + proton + Malonyl-[acyl-carrier protein] → 10-methyl-3-oxo-undecanoyl-ACP + acyl carrier protein + Carbon dioxide  (cytosol)
   Genes: HMPREF9958_RS07380 and HMPREF9958_RS07405

74. 10-methyl-3-oxo-undecanoyl-ACPNADP+ oxidoreductase, EC 1.1.1.100
   10-methyl-3-oxo-undecanoyl-ACP + proton + Nicotinamide adenine dinucleotide phosphate - reduced ⇌ 10-methyl-3-hydroxy-undecanoyl-ACP + Nicotinamide adenine dinucleotide phosphate  (cytosol)
   Genes: HMPREF9958_RS07385

75. 3-hydroxyacyl-CoA dehydratase (3-hydroxybutanoyl-CoA), EC 4.2.1.17
   (S)-3-hydroxybutanoyl-CoA(4-) ⇌ crotonoyl-CoA(4-) + Water  (cytosol)
   Genes: WP_000400066.1

76. 3-hydroxyacyl-CoA dehydratase (3-hydroxyisobutyryl-CoA), EC 4.2.1.17
   2-Methylprop-2-enoyl-CoA + Water → (S)-3-Hydroxyisobutyryl-CoA  (cytosol)
   Genes: WP_000400066.1

77. 3-hydroxyacyl-CoA dehydratase (3-hydroxyoctanoyl-CoA), EC 4.2.1.17
   (S)-3-Hydroxyoctanoyl-CoA ⇌ Water + trans-Oct-2-enoyl-CoA  (cytosol)
   Genes: WP_000400066.1

78. 3-hydroxyacyl-CoA dehydratase (3-hydroxydecanoyl-CoA), EC 4.2.1.17
   (S)-3-Hydroxydecanoyl-CoA ⇌ trans-Dec-2-enoyl-CoA + Water  (cytosol)
   Genes: WP_000400066.1

79. 3-hydroxyacyl-CoA dehydratase (3-hydroxydodecanoyl-CoA), EC 4.2.1.17
   (S)-3-Hydroxydodecanoyl-CoA ⇌ trans-Dodec-2-enoyl-CoA + Water  (cytosol)
   Genes: WP_000400066.1

80. 3-hydroxyacyl-CoA dehydratase (3-hydroxytetradecanoyl-CoA), EC 4.2.1.17
   (S)-3-Hydroxytetradecanoyl-CoA ⇌ Water + trans-Tetradec-2-enoyl-CoA  (cytosol)
   Genes: WP_000400066.1

81. 3-hydroxyacyl-CoA dehydratase (3-hydroxyhexadecanoyl-CoA), EC 4.2.1.17
   (S)-3-Hydroxyhexadecanoyl-CoA ⇌ Water + trans-Hexadec-2-enoyl-CoA  (cytosol)
   Genes: WP_000400066.1

82. 2-Methylprop-2-enoyl-CoA (2-Methylbut-2-enoyl-CoA), EC 4.2.1.17
   2-methylcrotonoyl-CoA(4-) + Water ⇌ (2S,3S)-3-hydroxy-2-methylbutanoyl-CoA(4-)  (cytosol)
   Genes: WP_000400066.1

83. beta-ketoacyl-ACP synthase, EC 2.3.1.41
   Acetyl-ACP + proton + Malonyl-[acyl-carrier protein] → acyl carrier protein + Acetoacetyl-ACP + Carbon dioxide  (cytosol)
   Genes: HMPREF9958_RS07380 and HMPREF9958_RS07405

84. 3-oxoacyl-[acyl-carrier-protein] reductase (n-C4:0), EC 1.1.1.100
   Acetoacetyl-ACP + proton + Nicotinamide adenine dinucleotide phosphate - reduced ⇌ (3R)-3-Hydroxyacyl-[acyl-carrier protein] + Nicotinamide adenine dinucleotide phosphate  (cytosol)
   Genes: HMPREF9958_RS07385

Genes: HMPREF9958_RS07385, HMPREF9958_RS07405, HMPREF9958_RS07380, WP_000400066.1

Subsystem: Fatty acid synthesis